One subsystem of reduced_model_S29 (LewisLabUCSD/iCHO3K), a genome-scale metabolic model of an organism or community that the file does not name: 751 reactions and 163 genes (part 1 of 5).

reaction | equation | compartment | EC | gene rule | PMID
Transport of 12-Hydroperoxyeicosa-5, 8, 10, 14-Tetraenoate, by FATP | atp c10h12n5o13p3 [cytosol] + h2o [cytosol] + 12(S)-HPETE [cytosol] → H+ [cytosol] + phosphate [cytosol] + adp c10h12n5o10p2 [cytosol] + 12(S)-HPETE [extracellular space] | several | - | Slc27a1 or Slc27a4 | -
Transport As Vitamin D | 1-alpha,25-dihydroxyvitamin d3 [extracellular space] → 1-alpha,25-dihydroxyvitamin d3 [cytosol] | several | - | Scarb1 or Cd36 or Npc1l1 | -
2-Hydroxyphenylacetate Proton Symport, Cytosol | H+ [cytosol] + 2-hydroxyphenylacetate [cytosol] ⇌ H+ [extracellular space] + 2-hydroxyphenylacetate [extracellular space] | several | - | Slc16a7 or Slc16a1 or Slc16a3 or Slc16a8 or Slc16a14 | -
3,4-Dihydroxyphenylethyleneglycol transport (diffusion) | 3,4-dihydroxyphenylethyleneglycol [cytosol] ⇌ 3,4-dihydroxyphenylethyleneglycol [extracellular space] | several | - | - | -
exit of hydroxy-proline across the basolateral surface of enterocytes | trans 4 hydroxy l proline c5h9no3 [cytosol] + sodium [extracellular space] ⇌ sodium [cytosol] + trans 4 hydroxy l proline c5h9no3 [extracellular space] | several | - | Slc1a4 | -
5-Methyltetrahydrofolate transport via receptor binding and protolysis | 5-methyltetrahydrofolate [extracellular space] ⇌ 5-methyltetrahydrofolate [cytosol] | several | - | Folr1 | -
Transport of 7-Ketolithocholate, Active Transport | atp c10h12n5o13p3 [cytosol] + h2o [cytosol] + 7-ketolithocholate [cytosol] → H+ [cytosol] + phosphate [cytosol] + adp c10h12n5o10p2 [cytosol] + 7-ketolithocholate [extracellular space] | several | - | Abcb11 or Abcc3 or Abcc2 | -
4-aminobutyrate reversible transport in via proton symport | H+ [extracellular space] + 4-aminobutanoate [extracellular space] ⇌ H+ [cytosol] + 4-aminobutanoate [cytosol] | several | - | LOC100765800 or LOC100766093 | -
acetyl-coa transport | acetyl-coa [cytosol] ⇌ acetyl-coa [Golgi apparatus] | several | - | Slc33a1 | -
acetone transport via proton symport | H+ [extracellular space] + Acetone [extracellular space] ⇌ H+ [cytosol] + Acetone [cytosol] | several | - | Slc16a1 or Slc16a3 or Slc16a7 | -
adenine reversible transport, cytosol | adenine [extracellular space] ⇌ adenine [cytosol] | several | - | Slc29a2 or LOC100754792 | -
adenosine facilated transport in cytosol | adenosine [extracellular space] ⇌ adenosine [cytosol] | several | - | Slc29a2 or LOC100754792 | -
Aquacob(III)alamin uptake | aquacob(iii)alamin [extracellular space] → aquacob(iii)alamin [cytosol] | several | - | Mtrr | -
L-arabinoase extracellular transport | l-arabinose [extracellular space] ⇌ l-arabinose [cytosol] | several | - | Slc2a1 | -
L-ascorbate transport via proton symport | l-ascorbate [extracellular space] + sodium [extracellular space] ⇌ l-ascorbate [cytosol] + sodium [cytosol] | several | - | Slc23a2 or Slc23a1 | -
B-alanine secretion via secretory vesicle (ATP driven) | atp c10h12n5o13p3 [cytosol] + h2o [cytosol] + 3 beta-alanine [cytosol] → H+ [cytosol] + phosphate [cytosol] + adp c10h12n5o10p2 [cytosol] + 3 beta-alanine [extracellular space] | several | - | Slc32a1 | -
BiGGEx09 | hyaluronan [extracellular space] → hyaluronan [cytosol] | several | - | - | -
Biotin reversible transport via proton symport | H+ [extracellular space] + biotin [extracellular space] ⇌ H+ [cytosol] + biotin [cytosol] | several | - | Slc16a1 | -
Biotin transport via sodium symport | atp c10h12n5o13p3 [cytosol] + h2o [cytosol] + 2 sodium [extracellular space] + biotin [extracellular space] → H+ [cytosol] + phosphate [cytosol] + adp c10h12n5o10p2 [cytosol] + 2 sodium [cytosol] + biotin [cytosol] | several | - | Slc5a6 | -
beta-Tocopherol (Vit. E) transport | beta-tocopherol [extracellular space] → beta-tocopherol [cytosol] | several | - | Abca1 or Scarb1 or Ldlr | -
Transport of 2-Methoxyestrone, Extracellular | atp c10h12n5o13p3 [cytosol] + h2o [cytosol] + 2-methoxyestrone [cytosol] → H+ [cytosol] + phosphate [cytosol] + adp c10h12n5o10p2 [cytosol] + 2-methoxyestrone [extracellular space] | several | - | Abcb1 | -
Transport of 2-Methoxyestradiol-17Beta, Extracellular | atp c10h12n5o13p3 [cytosol] + h2o [cytosol] + 2-methoxyestradiol-17beta [cytosol] → H+ [cytosol] + phosphate [cytosol] + adp c10h12n5o10p2 [cytosol] + 2-methoxyestradiol-17beta [extracellular space] | several | - | Abcb1 | -
calcium (Ca+2) transport out via proton antiport (periplasm) | H+ [extracellular space] + calcium [cytosol] → H+ [cytosol] + calcium [extracellular space] | several | - | Letm1 | -
calcium / sodium antiporter (1:3), reversible | 3 sodium [extracellular space] + calcium [cytosol] ⇌ 3 sodium [cytosol] + calcium [extracellular space] | several | - | Slc8a3 or Slc8a1 or Slc8a2 | -
cAMP transport (ATP-dependent) | atp c10h12n5o13p3 [cytosol] + h2o [cytosol] + camp c10h11n5o6p [cytosol] → H+ [cytosol] + phosphate [cytosol] + adp c10h12n5o10p2 [cytosol] + camp c10h11n5o6p [extracellular space] | several | - | Abcc4 or Abcc5 | -
Transport of 5Alpha-Androstane-3Alpha, 17Beta-Diol, Extracellular | atp c10h12n5o13p3 [cytosol] + h2o [cytosol] + 5alpha-androstane-3alpha,17beta-diol [cytosol] → H+ [cytosol] + phosphate [cytosol] + adp c10h12n5o10p2 [cytosol] + 5alpha-androstane-3alpha,17beta-diol [extracellular space] | several | - | Abcb1 | -
Transport by Ent1/Ent2 into Extracellular Space | 7,8-dihydrobiopterin [extracellular space] ⇌ 7,8-dihydrobiopterin [cytosol] | several | - | Slc29a2 or LOC100754792 | -
Transport of 5-S-Glutathionyl-Dopamine | atp c10h12n5o13p3 [cytosol] + h2o [cytosol] + 5-s-glutathionyl-dopamine [cytosol] → H+ [cytosol] + phosphate [cytosol] + adp c10h12n5o10p2 [cytosol] + 5-s-glutathionyl-dopamine [extracellular space] | several | - | Ralbp1 or Abcc1 | -
Transport of 5-S-Glutathionyl-L-Dopa | atp c10h12n5o13p3 [cytosol] + h2o [cytosol] + 5-s-glutathionyl-l-dopa [cytosol] → H+ [cytosol] + phosphate [cytosol] + adp c10h12n5o10p2 [cytosol] + 5-s-glutathionyl-l-dopa [extracellular space] | several | - | Ralbp1 or Abcc1 | -
cGMP transport (ATP-dependent) | atp c10h12n5o13p3 [cytosol] + h2o [cytosol] + 3',5'-cyclic gmp [cytosol] → H+ [cytosol] + phosphate [cytosol] + adp c10h12n5o10p2 [cytosol] + 3',5'-cyclic gmp [extracellular space] | several | - | Abcc4 or Abcc5 | -
ABC bile acid transporter | atp c10h12n5o13p3 [cytosol] + h2o [cytosol] + cholate c [cytosol] → H+ [cytosol] + phosphate [cytosol] + adp c10h12n5o10p2 [cytosol] + cholate c [extracellular space] | several | - | Abcc3 or Abcb11 | -
hydrolysis of cholesterol ester by cholesterol esterase | h2o + cholesterol ester → H+ + chsterol c + rtotal c | extracellular space | 3.1.1.13 | Lipa | -
chloride transport via oxalate countertransport (2:1) | oxalate [cytosol] + 2 chloride [extracellular space] → 2 chloride [cytosol] + oxalate [extracellular space] | several | - | Slc26a6 | -
glycine reversible transport via sodium and chloride symport (2:1:1) | glycine [extracellular space] + 2 sodium [extracellular space] + chloride [extracellular space] ⇌ glycine [cytosol] + 2 sodium [cytosol] + chloride [cytosol] | several | - | (Slc6a18 and Cltrn) or (Slc6a18 and Ace2) or Slc6a9 | -
K+-Cl- cotransporter (NH4+) | ammonium [extracellular space] + chloride [extracellular space] ⇌ ammonium [cytosol] + chloride [cytosol] | several | - | Slc12a4 or Slc12a7 or Slc12a6 or Slc12a5 | -
K+-Cl- cotransport | potassium [extracellular space] + chloride [extracellular space] ⇌ potassium [cytosol] + chloride [cytosol] | several | - | Slc12a7 or Slc12a5 or Slc12a6 or Slc12a4 | -
D-aspartate transport via Na, H symport and K antiport | H+ [extracellular space] + 3 sodium [extracellular space] + d-aspartate(1-) [extracellular space] + potassium [cytosol] → H+ [cytosol] + 3 sodium [cytosol] + d-aspartate(1-) [cytosol] + potassium [extracellular space] | several | - | Slc1a6 or Slc1a1 or Slc1a3 or Slc1a2 or Slc1a7 | -
Na+/K+ exchanging ATPase | atp c10h12n5o13p3 [cytosol] + h2o [cytosol] + 3 sodium [cytosol] + 2 potassium [extracellular space] → H+ [cytosol] + phosphate [cytosol] + adp c10h12n5o10p2 [cytosol] + 3 sodium [extracellular space] + 2 potassium [cytosol] | several | 3.6.3.9 | (Atp1b1 and Atp1a3) or (Atp1b1 and Atp1a4) or (Atp1b1 and Atp1a2) or (Atp1b1 and Atp1a1) or (Atp1b2 and Atp1a3) or (Atp1b2 and Atp1a4) or (Atp1b2 and Atp1a2) or (Atp1b2 and Atp1a1) or (Atp1b3 and Atp1a3) or (Atp1b3 and Atp1a4) or (Atp1b3 and Atp1a2) or (Atp1b3 and Atp1a1) | -
Amino Acid-Polyamine-Organocation (APC) TCDB:2.A.3.8.1 | l-glutamine [cytosol] + glycine [extracellular space] ⇌ glycine [cytosol] + l-glutamine [extracellular space] | several | - | Slc7a5 | -
L-alanine/L-glutamine Na-dependent exchange (Gln-L in) | l-alanine [cytosol] + sodium [extracellular space] + l-glutamine [extracellular space] → l-glutamine [cytosol] + sodium [cytosol] + l-alanine [extracellular space] | several | - | Slc1a5 | -
L-alanine/L-asparagine Na-dependent exchange (Ala-L in) | l-asparagine [cytosol] + sodium [extracellular space] + l-alanine [extracellular space] → l-alanine [cytosol] + sodium [cytosol] + l-asparagine [extracellular space] | several | - | Slc1a5 | -
L-alanine/L-asparagine Na-dependent exchange (Asn-L in) | l-alanine [cytosol] + sodium [extracellular space] + l-asparagine [extracellular space] → l-asparagine [cytosol] + sodium [cytosol] + l-alanine [extracellular space] | several | - | Slc1a5 | -
L-alanine/L-cysteine Na-dependent exchange (Ala-L in) | l-cysteine [cytosol] + sodium [extracellular space] + l-alanine [extracellular space] → l-alanine [cytosol] + l-cysteine [extracellular space] + sodium [cytosol] | several | - | Slc1a4 or Slc1a5 | -
L-alanine/L-cysteine Na-dependent exchange (Cys-L in) | l-alanine [cytosol] + l-cysteine [extracellular space] + sodium [extracellular space] → l-cysteine [cytosol] + sodium [cytosol] + l-alanine [extracellular space] | several | - | Slc1a5 | -
L-alanine/L-glutamine Na-dependent exchange (Ala-L in) | l-glutamine [cytosol] + sodium [extracellular space] + l-alanine [extracellular space] → l-alanine [cytosol] + sodium [cytosol] + l-glutamine [extracellular space] | several | - | Slc1a5 | -
L-alanine/L-serine Na-dependent exchange (Ser-L in) | l-alanine [cytosol] + sodium [extracellular space] + l-serine [extracellular space] → l-serine [cytosol] + sodium [cytosol] + l-alanine [extracellular space] | several | - | Slc1a5 | -
L-alanine/L-serine Na-dependent exchange (Ala-L in) | l-serine [cytosol] + sodium [extracellular space] + l-alanine [extracellular space] → l-alanine [cytosol] + sodium [cytosol] + l-serine [extracellular space] | several | - | Slc1a5 | -
L-alanine/L-threonine Na-dependent exchange (Thr-L in) | l-alanine [cytosol] + sodium [extracellular space] + l-threonine [extracellular space] → l-threonine [cytosol] + sodium [cytosol] + l-alanine [extracellular space] | several | - | Slc1a5 | -
Alanine-Sodium symporter | sodium [extracellular space] + l-alanine [extracellular space] → l-alanine [cytosol] + sodium [cytosol] | several | - | Slc38a1 or Slc38a2 or Slc38a4 | -
Amino Acid-Polyamine-Organocation (APC) TCDB:2.A.3.8.1 | l-tryptophan [cytosol] + l-alanine [extracellular space] ⇌ l-alanine [cytosol] + l-tryptophan [extracellular space] | several | - | Slc7a5 | -
Amino Acid-Polyamine-Organocation (APC) TCDB:2.A.3.8.1 | l-tyrosine [cytosol] + l-alanine [extracellular space] ⇌ l-alanine [cytosol] + l-tyrosine [extracellular space] | several | - | Slc7a5 | -
Amino Acid-Polyamine-Organocation (APC) TCDB:2.A.3.8.1 | l-leucine [cytosol] + l-alanine [extracellular space] ⇌ l-alanine [cytosol] + l-leucine [extracellular space] | several | - | Slc7a5 | -
Amino Acid-Polyamine-Organocation (APC) TCDB:2.A.3.8.1 | l-proline [cytosol] + l-alanine [extracellular space] ⇌ l-alanine [cytosol] + l-proline [extracellular space] | several | - | Slc7a5 | -
Amino Acid-Polyamine-Organocation (APC) TCDB:2.A.3.8.1 | l-asparagine [cytosol] + l-alanine [extracellular space] ⇌ l-alanine [cytosol] + l-asparagine [extracellular space] | several | - | Slc7a5 | -
Amino Acid-Polyamine-Organocation (APC) TCDB:2.A.3.8.1 | l-homoserine [cytosol] + l-alanine [extracellular space] ⇌ l-alanine [cytosol] + l-homoserine [extracellular space] | several | - | Slc7a5 | -
Amino Acid-Polyamine-Organocation (APC) TCDB:2.A.3.8.1 | l-isoleucine [cytosol] + l-alanine [extracellular space] ⇌ l-alanine [cytosol] + l-isoleucine [extracellular space] | several | - | Slc7a5 | -
Y+LAT2 Utilized transport | l-alanine [cytosol] + sodium [extracellular space] + l-methionine [extracellular space] → l-methionine [cytosol] + sodium [cytosol] + l-alanine [extracellular space] | several | - | Slc7a6 and Slc3a2 | -
L-alanine/L-threonine Na-dependent exchange (Ala-L in) | l-threonine [cytosol] + sodium [extracellular space] + l-alanine [extracellular space] → l-alanine [cytosol] + sodium [cytosol] + l-threonine [extracellular space] | several | - | Slc1a5 | -
Y+LAT2 Utilized transport | l-alanine [cytosol] + sodium [extracellular space] + l-tryptophan [extracellular space] → l-tryptophan [cytosol] + sodium [cytosol] + l-alanine [extracellular space] | several | - | Slc7a6 and Slc3a2 | -
Y+LAT2 Utilized transport | l-methionine [cytosol] + sodium [extracellular space] + l-alanine [extracellular space] → l-alanine [cytosol] + sodium [cytosol] + l-methionine [extracellular space] | several | - | Slc7a6 and Slc3a2 | -
Y+LAT2 Utilized transport | l-alanine [cytosol] + sodium [extracellular space] + l-phenylalanine [extracellular space] → l-phenylalanine [cytosol] + sodium [cytosol] + l-alanine [extracellular space] | several | - | Slc7a6 and Slc3a2 | -
Y+LAT2 Utilized transport | l-tryptophan [cytosol] + sodium [extracellular space] + l-alanine [extracellular space] → l-alanine [cytosol] + sodium [cytosol] + l-tryptophan [extracellular space] | several | - | Slc7a6 and Slc3a2 | -
Y+LAT2 Utilized transport | l-alanine [cytosol] + sodium [extracellular space] + l-tyrosine [extracellular space] → l-tyrosine [cytosol] + sodium [cytosol] + l-alanine [extracellular space] | several | - | Slc7a6 and Slc3a2 | -
Y+LAT2 Utilized transport | l-phenylalanine [cytosol] + sodium [extracellular space] + l-alanine [extracellular space] → l-alanine [cytosol] + sodium [cytosol] + l-phenylalanine [extracellular space] | several | - | Slc7a6 and Slc3a2 | -
Y+LAT2 Utilized transport | l-alanine [cytosol] + l-leucine [extracellular space] + sodium [extracellular space] → l-leucine [cytosol] + sodium [cytosol] + l-alanine [extracellular space] | several | - | Slc7a6 and Slc3a2 | -
Y+LAT2 Utilized transport | l-tyrosine [cytosol] + sodium [extracellular space] + l-alanine [extracellular space] → l-alanine [cytosol] + sodium [cytosol] + l-tyrosine [extracellular space] | several | - | Slc7a6 and Slc3a2 | -
Y+LAT2 Utilized transport | l-alanine [cytosol] + sodium [extracellular space] + l-proline [extracellular space] → l-proline [cytosol] + sodium [cytosol] + l-alanine [extracellular space] | several | - | Slc7a6 and Slc3a2 | -
Y+LAT2 Utilized transport | l-leucine [cytosol] + sodium [extracellular space] + l-alanine [extracellular space] → l-alanine [cytosol] + l-leucine [extracellular space] + sodium [cytosol] | several | - | Slc7a6 and Slc3a2 | -
Y+LAT2 Utilized transport | l-alanine [cytosol] + sodium [extracellular space] + l-valine [extracellular space] → l-valine [cytosol] + sodium [cytosol] + l-alanine [extracellular space] | several | - | Slc7a6 and Slc3a2 | -
Y+LAT2 Utilized transport | l-proline [cytosol] + sodium [extracellular space] + l-alanine [extracellular space] → l-alanine [cytosol] + sodium [cytosol] + l-proline [extracellular space] | several | - | Slc7a6 and Slc3a2 | -
Y+LAT2 Utilized transport | l-alanine [cytosol] + sodium [extracellular space] + l-homoserine [extracellular space] → l-homoserine [cytosol] + sodium [cytosol] + l-alanine [extracellular space] | several | - | Slc7a6 and Slc3a2 | -
Y+LAT2 Utilized transport | l-valine [cytosol] + sodium [extracellular space] + l-alanine [extracellular space] → l-alanine [cytosol] + sodium [cytosol] + l-valine [extracellular space] | several | - | Slc7a6 and Slc3a2 | -
Y+LAT2 Utilized transport | l-alanine [cytosol] + sodium [extracellular space] + l-isoleucine [extracellular space] → l-isoleucine [cytosol] + sodium [cytosol] + l-alanine [extracellular space] | several | - | Slc7a6 and Slc3a2 | -
Y+LAT2 Utilized transport | l-homoserine [cytosol] + sodium [extracellular space] + l-alanine [extracellular space] → l-alanine [cytosol] + sodium [cytosol] + l-homoserine [extracellular space] | several | - | Slc7a6 and Slc3a2 | -
Amino Acid-Polyamine-Organocation (APC) TCDB:2.A.3.8.15 | l-alanine [cytosol] + l-lysinium(1+) [extracellular space] → l-lysinium(1+) [cytosol] + l-alanine [extracellular space] | several | - | (Slc7a6 or Slc7a9) and Slc3a2 | -
Y+LAT2 Utilized transport | l-isoleucine [cytosol] + sodium [extracellular space] + l-alanine [extracellular space] → l-alanine [cytosol] + sodium [cytosol] + l-isoleucine [extracellular space] | several | - | Slc7a6 and Slc3a2 | -
Amino Acid-Polyamine-Organocation (APC) TCDB:2.A.3.8.15 | l-alanine [cytosol] + l-argininium(1+) [extracellular space] → l-argininium(1+) [cytosol] + l-alanine [extracellular space] | several | - | (Slc7a6 or Slc7a9) and Slc3a2 | -
Y+LAT2 Utilized transport | l-lysinium(1+) [cytosol] + sodium [extracellular space] + l-alanine [extracellular space] → l-alanine [cytosol] + sodium [cytosol] + l-lysinium(1+) [extracellular space] | several | - | Slc7a6 and Slc3a2 | -
Amino Acid-Polyamine-Organocation (APC) TCDB:2.A.3.8.15 | l-alanine [cytosol] + l-histidine [extracellular space] → l-histidine [cytosol] + l-alanine [extracellular space] | several | - | (Slc7a6 or Slc7a9) and Slc3a2 | -
Y+LAT2 Utilized transport | l-argininium(1+) [cytosol] + sodium [extracellular space] + l-alanine [extracellular space] → l-alanine [cytosol] + sodium [cytosol] + l-argininium(1+) [extracellular space] | several | - | Slc7a6 and Slc3a2 | -
Amino Acid-Polyamine-Organocation (APC) TCDB:2.A.3.8.15 | l-alanine [cytosol] + l-citrulline [extracellular space] → l-citrulline [cytosol] + l-alanine [extracellular space] | several | - | (Slc7a6 or Slc7a9) and Slc3a2 | -
Y+LAT2 Utilized transport | ornithine [cytosol] + sodium [extracellular space] + l-alanine [extracellular space] → l-alanine [cytosol] + ornithine [extracellular space] + sodium [cytosol] | several | - | Slc7a6 and Slc3a2 | -
Y+LAT2 Utilized transport | ornithine [cytosol] + l-lysinium(1+) [extracellular space] ⇌ ornithine [extracellular space] + l-lysinium(1+) [cytosol] | several | - | Slc7a6 and Slc3a2 | -
Arginine/Lysine exchanger (Arg in) | l-lysinium(1+) [cytosol] + l-argininium(1+) [extracellular space] ⇌ l-argininium(1+) [cytosol] + l-lysinium(1+) [extracellular space] | several | - | (Slc7a6 and Slc3a2) or (Slc7a9 and Slc3a1) | -
Y+LAT2 Utilized transport | ornithine [cytosol] + l-argininium(1+) [extracellular space] ⇌ l-argininium(1+) [cytosol] + ornithine [extracellular space] | several | - | Slc7a6 and Slc3a2 | -
Y+LAT2 Utilized transport | l-histidine [cytosol] + sodium [extracellular space] + l-argininium(1+) [extracellular space] ⇌ l-argininium(1+) [cytosol] + sodium [cytosol] + l-histidine [extracellular space] | several | - | Slc7a6 and Slc3a2 | -
Y+LAT2 Utilized transport | l-citrulline [cytosol] + l-argininium(1+) [extracellular space] ⇌ l-argininium(1+) [cytosol] + l-citrulline [extracellular space] | several | - | Slc7a6 and Slc3a2 | -
Y+LAT2 Utilized transport | l-argininium(1+) [cytosol] + glycine [extracellular space] + sodium [extracellular space] → glycine [cytosol] + sodium [cytosol] + l-argininium(1+) [extracellular space] | several | - | Slc7a6 and Slc3a2 | -
Transport by Y+Lat-2 into Extracellular Space | n1-acetylspermidine [cytosol] + l-argininium(1+) [extracellular space] → l-argininium(1+) [cytosol] + n(1)-acetylspermidine [extracellular space] | several | - | Slc7a6 and Slc3a2 | -
Y+LAT2 Utilized transport | l-argininium(1+) [cytosol] + sodium [extracellular space] + l-glutamine [extracellular space] ⇌ l-glutamine [cytosol] + sodium [cytosol] + l-argininium(1+) [extracellular space] | several | - | Slc7a6 and Slc3a2 | -
Y+LAT2 Utilized transport | l-argininium(1+) [cytosol] + sodium [extracellular space] + l-methionine [extracellular space] ⇌ l-methionine [cytosol] + sodium [cytosol] + l-argininium(1+) [extracellular space] | several | - | Slc7a6 and Slc3a2 | -
Y+LAT2 Utilized transport | l-argininium(1+) [cytosol] + l-cysteine [extracellular space] + sodium [extracellular space] ⇌ l-cysteine [cytosol] + sodium [cytosol] + l-argininium(1+) [extracellular space] | several | - | Slc7a6 and Slc3a2 | -
Y+LAT2 / Y+LAT1 Utilized transport | l-argininium(1+) [cytosol] + l-leucine [extracellular space] + sodium [extracellular space] ⇌ l-leucine [cytosol] + sodium [cytosol] + l-argininium(1+) [extracellular space] | several | - | (Slc7a6 and Slc3a2) or (Slc7a7 and Slc3a2) | -
Amino Acid-Polyamine-Organocation (APC) TCDB:2.A.3.8.15 | glycine [cytosol] + l-argininium(1+) [extracellular space] → l-argininium(1+) [cytosol] + glycine [extracellular space] | several | - | (Slc7a6 or Slc7a9) and Slc3a2 | -
Y+LAT2 Utilized transport | l-argininium(1+) [cytosol] + sodium [extracellular space] + l-serine [extracellular space] → l-serine [cytosol] + sodium [cytosol] + l-argininium(1+) [extracellular space] | several | - | Slc7a6 and Slc3a2 | -
Amino Acid-Polyamine-Organocation (APC) TCDB:2.A.3.8.15 | l-glutamine [cytosol] + l-argininium(1+) [extracellular space] → l-argininium(1+) [cytosol] + l-glutamine [extracellular space] | several | - | (Slc7a6 or Slc7a9) and Slc3a2 | -
Y+LAT2 Utilized transport | l-argininium(1+) [cytosol] + sodium [extracellular space] + l-tryptophan [extracellular space] → l-tryptophan [cytosol] + sodium [cytosol] + l-argininium(1+) [extracellular space] | several | - | Slc7a6 and Slc3a2 | -
Amino Acid-Polyamine-Organocation (APC) TCDB:2.A.3.8.15 | l-serine [cytosol] + l-argininium(1+) [extracellular space] → l-argininium(1+) [cytosol] + l-serine [extracellular space] | several | - | (Slc7a6 or Slc7a9) and Slc3a2 | -
Y+LAT2 Utilized transport | l-argininium(1+) [cytosol] + sodium [extracellular space] + l-phenylalanine [extracellular space] → l-phenylalanine [cytosol] + sodium [cytosol] + l-argininium(1+) [extracellular space] | several | - | Slc7a6 and Slc3a2 | -
Amino Acid-Polyamine-Organocation (APC) TCDB:2.A.3.8.15 | l-methionine [cytosol] + l-argininium(1+) [extracellular space] → l-argininium(1+) [cytosol] + l-methionine [extracellular space] | several | - | (Slc7a6 or Slc7a9) and Slc3a2 | -
Y+LAT2 Utilized transport | l-argininium(1+) [cytosol] + sodium [extracellular space] + l-tyrosine [extracellular space] → l-tyrosine [cytosol] + sodium [cytosol] + l-argininium(1+) [extracellular space] | several | - | Slc7a6 and Slc3a2 | -
Amino Acid-Polyamine-Organocation (APC) TCDB:2.A.3.8.15 | l-tryptophan [cytosol] + l-argininium(1+) [extracellular space] → l-argininium(1+) [cytosol] + l-tryptophan [extracellular space] | several | - | (Slc7a6 or Slc7a9) and Slc3a2 | -
Y+LAT2 Utilized transport | l-argininium(1+) [cytosol] + sodium [extracellular space] + l-proline [extracellular space] → l-proline [cytosol] + sodium [cytosol] + l-argininium(1+) [extracellular space] | several | - | Slc7a6 and Slc3a2 | -
Amino Acid-Polyamine-Organocation (APC) TCDB:2.A.3.8.15 | l-phenylalanine [cytosol] + l-argininium(1+) [extracellular space] → l-argininium(1+) [cytosol] + l-phenylalanine [extracellular space] | several | - | (Slc7a6 or Slc7a9) and Slc3a2 | -
Y+LAT2 Utilized transport | l-argininium(1+) [cytosol] + sodium [extracellular space] + l-asparagine [extracellular space] → l-asparagine [cytosol] + sodium [cytosol] + l-argininium(1+) [extracellular space] | several | - | Slc7a6 and Slc3a2 | -
Amino Acid-Polyamine-Organocation (APC) TCDB:2.A.3.8.15 | l-tyrosine [cytosol] + l-argininium(1+) [extracellular space] → l-argininium(1+) [cytosol] + l-tyrosine [extracellular space] | several | - | (Slc7a6 or Slc7a9) and Slc3a2 | -
Y+LAT2 Utilized transport | l-argininium(1+) [cytosol] + sodium [extracellular space] + l-valine [extracellular space] → l-valine [cytosol] + sodium [cytosol] + l-argininium(1+) [extracellular space] | several | - | Slc7a6 and Slc3a2 | -
Amino Acid-Polyamine-Organocation (APC) TCDB:2.A.3.8.15 | l-cysteine [cytosol] + l-argininium(1+) [extracellular space] → l-argininium(1+) [cytosol] + l-cysteine [extracellular space] | several | - | (Slc7a6 or Slc7a9) and Slc3a2 | -
Y+LAT2 Utilized transport | l-argininium(1+) [cytosol] + sodium [extracellular space] + l-threonine [extracellular space] → l-threonine [cytosol] + sodium [cytosol] + l-argininium(1+) [extracellular space] | several | - | Slc7a6 and Slc3a2 | -
Amino Acid-Polyamine-Organocation (APC) TCDB:2.A.3.8.15 | l-leucine [cytosol] + l-argininium(1+) [extracellular space] → l-argininium(1+) [cytosol] + l-leucine [extracellular space] | several | - | (Slc7a6 or Slc7a9) and Slc3a2 | -
Y+LAT2 Utilized transport | l-argininium(1+) [cytosol] + sodium [extracellular space] + l-homoserine [extracellular space] → l-homoserine [cytosol] + sodium [cytosol] + l-argininium(1+) [extracellular space] | several | - | Slc7a6 and Slc3a2 | -
Amino Acid-Polyamine-Organocation (APC) TCDB:2.A.3.8.15 | l-proline [cytosol] + l-argininium(1+) [extracellular space] → l-argininium(1+) [cytosol] + l-proline [extracellular space] | several | - | (Slc7a6 or Slc7a9) and Slc3a2 | -
Y+LAT2 Utilized transport | l-argininium(1+) [cytosol] + sodium [extracellular space] + l-isoleucine [extracellular space] → l-isoleucine [cytosol] + sodium [cytosol] + l-argininium(1+) [extracellular space] | several | - | Slc7a6 and Slc3a2 | -
Amino Acid-Polyamine-Organocation (APC) TCDB:2.A.3.8.15 | l-asparagine [cytosol] + l-argininium(1+) [extracellular space] → l-argininium(1+) [cytosol] + l-asparagine [extracellular space] | several | - | (Slc7a6 or Slc7a9) and Slc3a2 | -
L-cysteine/L-asparagine Na-dependent exchange (Asn-L in) | l-cysteine [cytosol] + sodium [extracellular space] + l-asparagine [extracellular space] → l-asparagine [cytosol] + l-cysteine [extracellular space] + sodium [cytosol] | several | - | Slc1a5 | -
L-cysteine/L-asparagine Na-dependent exchange (Cys-L in) | l-asparagine [cytosol] + l-cysteine [extracellular space] + sodium [extracellular space] → l-cysteine [cytosol] + sodium [cytosol] + l-asparagine [extracellular space] | several | - | Slc1a5 | -
L-glutamine/L-asparagine Na-dependent exchange (Asn-L in) | l-glutamine [cytosol] + sodium [extracellular space] + l-asparagine [extracellular space] → l-asparagine [cytosol] + sodium [cytosol] + l-glutamine [extracellular space] | several | - | Slc1a5 | -
L-glutamine/L-asparagine Na-dependent exchange (Gln-L in) | l-asparagine [cytosol] + sodium [extracellular space] + l-glutamine [extracellular space] → l-glutamine [cytosol] + sodium [cytosol] + l-asparagine [extracellular space] | several | - | Slc1a5 | -
L-serine/L-asparagine Na-dependent exchange (Asn-L in) | l-serine [cytosol] + sodium [extracellular space] + l-asparagine [extracellular space] → l-asparagine [cytosol] + sodium [cytosol] + l-serine [extracellular space] | several | - | Slc1a5 | -
L-serine/L-asparagine Na-dependent exchange (Ser-L in) | l-asparagine [cytosol] + sodium [extracellular space] + l-serine [extracellular space] → l-serine [cytosol] + sodium [cytosol] + l-asparagine [extracellular space] | several | - | Slc1a5 | -
L-asparagine transport in via sodium symport | sodium [extracellular space] + l-asparagine [extracellular space] → l-asparagine [cytosol] + sodium [cytosol] | several | - | Slc38a1 or Slc38a2 or Slc38a4 | -
L-threonine/L-asparagine Na-dependent exchange (Thr-L in) | l-asparagine [cytosol] + sodium [extracellular space] + l-threonine [extracellular space] → l-threonine [cytosol] + sodium [cytosol] + l-asparagine [extracellular space] | several | - | Slc1a5 | -
L-threonine/L-asparagine Na-dependent exchange (Asn-L in) | l-threonine [cytosol] + sodium [extracellular space] + l-asparagine [extracellular space] → l-asparagine [cytosol] + sodium [cytosol] + l-threonine [extracellular space] | several | - | Slc1a5 | -
Amino Acid-Polyamine-Organocation (APC) TCDB:2.A.3.8.1 | l-asparagine [cytosol] + glycine [extracellular space] ⇌ glycine [cytosol] + l-asparagine [extracellular space] | several | - | Slc7a5 | -
Amino Acid-Polyamine-Organocation (APC) TCDB:2.A.3.8.1 | l-asparagine [cytosol] + l-glutamine [extracellular space] ⇌ l-glutamine [cytosol] + l-asparagine [extracellular space] | several | - | Slc7a5 | -
Amino Acid-Polyamine-Organocation (APC) TCDB:2.A.3.8.1 | l-asparagine [cytosol] + l-serine [extracellular space] ⇌ l-serine [cytosol] + l-asparagine [extracellular space] | several | - | Slc7a5 | -
Amino Acid-Polyamine-Organocation (APC) TCDB:2.A.3.8.1 | l-asparagine [cytosol] + l-methionine [extracellular space] ⇌ l-methionine [cytosol] + l-asparagine [extracellular space] | several | - | Slc7a5 | -
Amino Acid-Polyamine-Organocation (APC) TCDB:2.A.3.8.1 | l-asparagine [cytosol] + l-tryptophan [extracellular space] ⇌ l-tryptophan [cytosol] + l-asparagine [extracellular space] | several | - | Slc7a5 | -
Amino Acid-Polyamine-Organocation (Apc) Tcdb:2.A.3.8.1 | l-asparagine [cytosol] + l-phenylalanine [extracellular space] ⇌ l-phenylalanine [cytosol] + l-asparagine [extracellular space] | several | - | Slc7a5 | -
Amino Acid-Polyamine-Organocation (APC) TCDB:2.A.3.8.1 | l-asparagine [cytosol] + l-tyrosine [extracellular space] ⇌ l-tyrosine [cytosol] + l-asparagine [extracellular space] | several | - | Slc7a5 | -
Amino Acid-Polyamine-Organocation (APC) TCDB:2.A.3.8.1 | l-asparagine [cytosol] + l-cysteine [extracellular space] ⇌ l-cysteine [cytosol] + l-asparagine [extracellular space] | several | - | Slc7a5 and Slc3a2 | -
Amino Acid-Polyamine-Organocation (APC) TCDB:2.A.3.8.1 | l-asparagine [cytosol] + l-leucine [extracellular space] ⇌ l-leucine [cytosol] + l-asparagine [extracellular space] | several | - | Slc7a5 and Slc3a2 | -
Amino Acid-Polyamine-Organocation (APC) TCDB:2.A.3.8.1 | l-asparagine [cytosol] + l-proline [extracellular space] ⇌ l-proline [cytosol] + l-asparagine [extracellular space] | several | - | Slc7a5 and Slc3a2 | -
Amino Acid-Polyamine-Organocation (APC) TCDB:2.A.3.8.1 | l-valine [cytosol] + l-asparagine [extracellular space] ⇌ l-asparagine [cytosol] + l-valine [extracellular space] | several | - | Slc7a5 and Slc3a2 | -
Amino Acid-Polyamine-Organocation (APC) TCDB:2.A.3.8.1 | l-threonine [cytosol] + l-asparagine [extracellular space] ⇌ l-asparagine [cytosol] + l-threonine [extracellular space] | several | - | Slc7a5 and Slc3a2 | -
Amino Acid-Polyamine-Organocation (APC) TCDB:2.A.3.8.1 | l-homoserine [cytosol] + l-asparagine [extracellular space] ⇌ l-asparagine [cytosol] + l-homoserine [extracellular space] | several | - | Slc7a5 and Slc3a2 | -
Amino Acid-Polyamine-Organocation (APC) TCDB:2.A.3.8.1 | l-isoleucine [cytosol] + l-asparagine [extracellular space] ⇌ l-asparagine [cytosol] + l-isoleucine [extracellular space] | several | - | Slc7a5 and Slc3a2 | -
Y+LAT2 Utilized transport | l-asparagine [cytosol] + glycine [extracellular space] + sodium [extracellular space] → glycine [cytosol] + sodium [cytosol] + l-asparagine [extracellular space] | several | - | Slc7a6 and Slc3a2 | -
Y+LAT2 Utilized transport | glycine [cytosol] + sodium [extracellular space] + l-asparagine [extracellular space] → l-asparagine [cytosol] + glycine [extracellular space] + sodium [cytosol] | several | - | Slc7a6 and Slc3a2 | -
Y+LAT2 Utilized transport | l-asparagine [cytosol] + sodium [extracellular space] + l-methionine [extracellular space] → l-methionine [cytosol] + sodium [cytosol] + l-asparagine [extracellular space] | several | - | Slc7a6 and Slc3a2 | -
Y+LAT2 Utilized transport | l-methionine [cytosol] + sodium [extracellular space] + l-asparagine [extracellular space] → l-asparagine [cytosol] + sodium [cytosol] + l-methionine [extracellular space] | several | - | Slc7a6 and Slc3a2 | -
Y+LAT2 Utilized transport | l-asparagine [cytosol] + sodium [extracellular space] + l-tryptophan [extracellular space] → l-tryptophan [cytosol] + sodium [cytosol] + l-asparagine [extracellular space] | several | - | Slc7a6 and Slc3a2 | -
Y+LAT2 Utilized transport | l-tryptophan [cytosol] + sodium [extracellular space] + l-asparagine [extracellular space] → l-asparagine [cytosol] + sodium [cytosol] + l-tryptophan [extracellular space] | several | - | Slc7a6 and Slc3a2 | -
Y+LAT2 Utilized transport | l-asparagine [cytosol] + sodium [extracellular space] + l-phenylalanine [extracellular space] → l-phenylalanine [cytosol] + sodium [cytosol] + l-asparagine [extracellular space] | several | - | Slc7a6 and Slc3a2 | -
Y+LAT2 Utilized transport | l-phenylalanine [cytosol] + sodium [extracellular space] + l-asparagine [extracellular space] → l-asparagine [cytosol] + sodium [cytosol] + l-phenylalanine [extracellular space] | several | - | Slc7a6 and Slc3a2 | -

Subsystem: TRANSPORT, EXTRACELLULAR